Glycolysis/Gluconeogenesis in Escherichia coli str. K-12 substr. MG1655
Subsystem of thr_o2 (SBRG/MetPath), a genome-scale metabolic model of Escherichia coli str. K-12 substr. MG1655. It holds 22 reactions and 33 genes.

1. Enolase (ENO), EC 4.2.1.11
   D-Glycerate 2-phosphate <=> H2O + Phosphoenolpyruvate  (cytosol)
   Genes: eno

2. Pyruvate kinase (PYK), EC 2.7.1.40
   ADP + H+ + Phosphoenolpyruvate => ATP + Pyruvate  (cytosol)
   Genes: pykA or pykF

3. Pyruvate dehydrogenase (PDH), EC 1.2.1, 1.2.1.51, 1.2.4.1
   Coenzyme A + Nicotinamide adenine dinucleotide + Pyruvate => Acetyl-CoA + CO2 + Nicotinamide adenine dinucleotide - reduced  (cytosol)
   Genes: aceE and aceF and lpd

4. Phosphoenolpyruvate synthase (PPS), EC 2.7.9.2
   ATP + H2O + Pyruvate => AMP + 2 H+ + Phosphoenolpyruvate + Phosphate  (cytosol)
   Genes: ppsA

5. Glucose-1-phosphatase (G1PPpp), EC 3.1.3.10
   D-Glucose 1-phosphate + H2O => D-Glucose + Phosphate  (periplasm)
   Genes: agp

6. Phosphoglycerate mutase (PGM), EC 5.4.2.1, 5.4.2.11, 5.4.2.12
   D-Glycerate 2-phosphate <=> 3-Phospho-D-glycerate  (cytosol)
   Genes: gpmM or ytjC or gpmA

7. Phosphoglycerate kinase (PGK), EC 2.7.2.3
   3-Phospho-D-glycerate + ATP <=> 3-Phospho-D-glyceroyl phosphate + ADP  (cytosol)
   Genes: pgk

8. Glyceraldehyde-3-phosphate dehydrogenase (GAPD), EC 1.2.1.12, 1.2.1.59
   Glyceraldehyde 3-phosphate + Nicotinamide adenine dinucleotide + Phosphate <=> 3-Phospho-D-glyceroyl phosphate + H+ + Nicotinamide adenine dinucleotide - reduced  (cytosol)
   Genes: gapA

9. Fructose 6-phosphate aldolase (F6PA), EC 4.1.2
   D-Fructose 6-phosphate <=> Dihydroxyacetone + Glyceraldehyde 3-phosphate  (cytosol)
   Genes: fsaA or fsaB

10. Fructose-bisphosphate aldolase (FBA), EC 4.1.2.13
   D-Fructose 1,6-bisphosphate <=> Dihydroxyacetone phosphate + Glyceraldehyde 3-phosphate  (cytosol)
   Genes: fbaB or ydjI or fbaA

11. Triose-phosphate isomerase (TPI), EC 5.3.1.1
   Dihydroxyacetone phosphate <=> Glyceraldehyde 3-phosphate  (cytosol)
   Genes: tpiA

12. Fructose-bisphosphatase (FBP), EC 3.1.3.11
   D-Fructose 1,6-bisphosphate + H2O => D-Fructose 6-phosphate + Phosphate  (cytosol)
   Genes: glpX or fbp or yggF

13. Phosphofructokinase (PFK), EC 2.7.1.11
   ATP + D-Fructose 6-phosphate => ADP + D-Fructose 1,6-bisphosphate + H+  (cytosol)
   Genes: pfkA or pfkB

14. Glucose-6-phosphate isomerase (PGI), EC 5.3.1.9
   D-Glucose 6-phosphate <=> D-Fructose 6-phosphate  (cytosol)
   Genes: pgi

15. Glucose-6-phosphate phosphatase (G6PP), EC 3.1.3.58, 3.1.3.9
   D-Glucose 6-phosphate + H2O => D-Glucose + Phosphate  (cytosol)
   Genes: ybiV

16. Hexokinase (D-glucose:ATP) (HEX1), EC 2.7.1.1, 2.7.1.2
   ATP + D-Glucose => ADP + D-Glucose 6-phosphate + H+  (cytosol)
   Genes: glk

17. 1,4-alpha-glucan branching enzyme (glycogen -> bglycogen) (GLBRAN2), EC 2.4.1.18
   Glycogen => Branching glycogen  (cytosol)
   Genes: glgB

18. Glycogen phosphorylase (GLCP2), EC 2.4.1.1
   Branching glycogen + Phosphate => D-Glucose 1-phosphate  (cytosol)
   Genes: malP or glgP

19. Glucose-1-phosphate adenylyltransferase (GLGC), EC 2.7.7.27
   ATP + D-Glucose 1-phosphate + H+ => ADPglucose + Diphosphate  (cytosol)
   Genes: glgC

20. Glycogen synthase (ADPGlc) (GLCS1), EC 2.4.1.21
   ADPglucose => ADP + Glycogen + H+  (cytosol)
   Genes: glgA

21. Glycogen phosphorylase (GLCP)
   Glycogen + Phosphate => D-Glucose 1-phosphate  (cytosol)
   Genes: glgP or malP

22. Glycogen debranching enzyme (bglycogen -> glycogen) (GLDBRAN2), EC 2.4.1.18
   Branching glycogen => Glycogen  (cytosol)
   Genes: glgX

Genes: eno, fsaA, fsaB, fbaB, ydjI, fbaA, glpX, fbp, yggF, agp, ybiV, gapA, glgB, glgP, malP, glgA, glgX, glgC, glk, aceE, aceF, lpd, pfkA, pfkB, pgi, pgk, gpmM, ytjC, gpmA, ppsA, pykA, pykF, tpiA